Histidine metabolism in Escherichia coli DEC8E
Subsystem of AGORA2 Escherichia coli DEC8E, a genome-scale metabolic model of Escherichia coli DEC8E, version 2.01. It holds 16 reactions and 18 genes.

1. ATP phosphoribosyltransferase (ATPPRT), EC 2.4.2.17
   ATP + 5-Phospho-alpha-D-ribose 1-diphosphate → Diphosphate + 1-(5-Phosphoribosyl)-ATP  (cytosol)
   Genes: 868174.3.2900_1.peg

2. phosphoribosyl-ATP pyrophosphatase (PRATPP), EC 3.6.1.31
   Water + 1-(5-Phosphoribosyl)-ATP → proton + Diphosphate + 1-(5-Phosphoribosyl)-AMP  (cytosol)
   Genes: 868174.3.2907_5_4.peg

3. phosphoribosyl-AMP cyclohydrolase (PRAMPC), EC 3.5.4.19
   Water + 1-(5-Phosphoribosyl)-AMP → 1-(5-Phosphoribosyl)-5-[(5-phosphoribosylamino)methylideneamino]imidazole-4-carboxamide  (cytosol)
   Genes: 868174.3.2907_5_4.peg

4. 1-(5-phosphoribosyl)-5-[(5-phosphoribosylamino)methylideneamino)imidazole-4-carboxamide isomerase (PRMICI), EC 5.3.1.16
   1-(5-Phosphoribosyl)-5-[(5-phosphoribosylamino)methylideneamino]imidazole-4-carboxamide ⇌ 5-[(5-phospho-1-deoxyribulos-1-ylamino)methylideneamino]-1-(5-phosphoribosyl)imidazole-4-carboxamide  (cytosol)
   Genes: 868174.3.2905_6.peg

5. Imidazole-glycerol-3-phosphate synthase (IG3PS), EC 2.4.2.-
   L-glutamine + 5-[(5-phospho-1-deoxyribulos-1-ylamino)methylideneamino]-1-(5-phosphoribosyl)imidazole-4-carboxamide → 5-Amino-1-(5-Phospho-D-ribosyl)imidazole-4-carboxamide + D-erythro-1-(Imidazol-4-yl)glycerol 3-phosphate + L-glutamate + proton  (cytosol)
   Genes: 868174.3.2904_7.peg

6. imidazoleglycerol-phosphate dehydratase (IGPDH), EC 4.2.1.19
   D-erythro-1-(Imidazol-4-yl)glycerol 3-phosphate → Water + 3-(Imidazol-4-yl)-2-oxopropyl phosphate  (cytosol)
   Genes: 868174.3.2903_11_8.peg

7. Histidinol-phosphate aminotransferase (EC 2.6.1.9) (HSTPTr)
   2-Oxoglutarate + L-Histidinol phosphate ⇌ L-glutamate + 3-(Imidazol-4-yl)-2-oxopropyl phosphate  (cytosol)
   Genes: 868174.3.2902_9.peg

8. formimidoylglutamase (FGLU), EC 3.5.3.8
   N-Formimidoyl-L-glutamate + Water + proton → Formamide + L-glutamate  (cytosol)
   Genes: BE87_RS24070

9. histidinol-phosphatase (HISTP), EC 3.1.3.15
   Water + L-Histidinol phosphate → L-Histidinol + hydrogenphosphate  (cytosol)
   Genes: 868174.3.2903_11_8.peg

10. histidinol dehydrogenase (HISTD), EC 1.1.1.23
   Water + L-Histidinol + 2 Nicotinamide adenine dinucleotide → 3 proton + L-histidine + 2 Nicotinamide adenine dinucleotide - reduced  (cytosol)
   Genes: 868174.3.2901_15.peg

11. Histidine Decarboxylase (HISDC), EC 4.1.1.22, 4.1.1.28
   proton + L-histidine → Carbon dioxide + Histamine  (cytosol)
   Genes: WP_001005579.1 or BE87_RS02255

12. L-histidinol:NAD+ oxidoreductase (HISTDOX)
   L-Histidinol + Nicotinamide adenine dinucleotide ⇌ proton + L-Histidinal + Nicotinamide adenine dinucleotide - reduced  (cytosol)
   Genes: (WP_001428813.1 or BE87_RS11610) or (WP_001428813.1 or BE87_RS11610)

13. L-histidinal:NAD+ oxidoreductase (HISTLOX)
   Water + L-Histidinal + Nicotinamide adenine dinucleotide → 2 proton + L-histidine + Nicotinamide adenine dinucleotide - reduced  (cytosol)
   Genes: (WP_001428813.1 or BE87_RS11610) or (BE87_RS11610 or WP_001428813.1)

14. Imidazole Acetaldeyde Dehydrogenase (IMACTD), EC 1.2.1.3
   Water + imidazole-4-acetaldehyde + Nicotinamide adenine dinucleotide → 2 proton + imidazol-4-ylacetate + Nicotinamide adenine dinucleotide - reduced  (cytosol)
   Genes: WP_000115944.1 or WP_000153502.1 or WP_000183978.1 or WP_001075711.1

15. iad[c] amidohydrolase (INHINDH), EC 3.5.1.4
   Water + Indole-3-acetamide → indole-3-acetate + Ammonium  (cytosol)
   Genes: BE87_RS22040

16. N-Formyl-L-aspartate amidohydrolase (NFASPAH)
   Water + N-Formyl-L-aspartate ⇌ L-aspartate + Formate  (cytosol)
   Genes: BE87_RS13385